One subsystem of Staphylococcus_aureus_subsp._aureus_str._Newman_SEED_model (yw595/SEED), a genome-scale metabolic model of Staphylococcus aureus subsp. aureus str. Newman: 6 reactions and 6 genes.

1. Biotin:CoA ligase (AMP-forming), EC 6.2.1.11
   PPi + Biotinyl-5-AMP => ATP + H+ + BIOT  (cytosol)
   Genes: peg.1324

2. 6-Carboxyhyxanoate:CoA ligase (AMP-forming), EC 6.2.1.14
   ATP + CoA + H+ + Pimelate => PPi + AMP + Pimeloyl-CoA  (cytosol)
   Genes: peg.2250

3. 6-Carboxyhexanoyl-CoA:L-alanine C-carboxyhexanoyltransferase, EC 2.3.1.47
   L-Alanine + H+ + Pimeloyl-CoA => CoA + CO2 + 8-Amino-7-oxononanoate  (cytosol)
   Genes: peg.2251

4. S-Adenosyl-L-methionine:8-amino-7-oxononanoate aminotransferase, EC 2.6.1.62
   S-Adenosyl-L-methionine + 8-Amino-7-oxononanoate <=> 7-8-Diaminononanoate + S-Adenosyl-4-methylthio-2-oxobutanoate  (cytosol)
   Genes: peg.2253

5. 7,8-Diaminononanoate:carbon-dioxide cyclo-ligase, EC 6.3.3.3
   ATP + CO2 + 7-8-Diaminononanoate => ADP + Phosphate + 3 H+ + Dethiobiotin  (cytosol)
   Genes: peg.2254

6. Dethiobiotin:sulfur sulfurtransferase, EC 2.8.1.6
   2 S-Adenosyl-L-methionine + S + Dethiobiotin => 2 L-Methionine + BIOT + 2 5'-Deoxyadenosine  (cytosol)
   Genes: peg.2252

Genes: peg.2251, peg.1324, peg.2254, peg.2253, peg.2250, peg.2252

Subsystem: Biotin biosynthesis